AGORA 1.03 Eubacterium ramulus ATCC 29099: Sulfur metabolism
Organism: Eubacterium ramulus ATCC 29099
4 reactions and 6 genes.

reaction | equation | compartment | EC | gene rule | PMID
FXXRDO: Sulfite reductase (ferredoxin) | 3 Oxidized ferredoxin + 3 H2O + Hydrogen sulfide <=> 3 Reduced ferredoxin + 2 H+ + Sulfite | cytosol | - | g.208433.CDS.1436 | -
AMPSO3OX: AMP,sulfite:(FAD) oxidoreductase | AMP + FAD + 2 H+ + Sulfite <=> 5-adenylyl sulfate(2-) + FADH2 | cytosol | - | unknown gene and g.208433.CDS.2156 | -
SADT2: Sulfate adenyltransferase | ATP + GTP + H2O + sulfate => 5-adenylyl sulfate(2-) + GDP + phosphate + Diphosphate | cytosol | 2.7.7.4 | g.208433.CDS.2416 and g.208433.CDS.2585 | -
TRDRr: Thioredoxin reductase (EC 1.8.1.9) | H+ + NADPH + Oxidized thioredoxin <=> NADP+ + Reduced thioredoxin | cytosol | - | g.208433.CDS.2755 or g.208433.CDS.2359 | -

Genes: g.208433.CDS.2156, g.208433.CDS.1436, g.208433.CDS.2416, g.208433.CDS.2585, g.208433.CDS.2755, g.208433.CDS.2359